One subsystem of AGORA2 Klebsiella pneumoniae 361 1301, a genome-scale metabolic model of Klebsiella pneumoniae 361 1301, version 2.01: 12 reactions and 4 genes.
Reactions are grouped by the subsystem they have in other AGORA2 strains.

- 5-Aminosalicylic Acid (Mesalamine) + Acetyl-CoA => N-Acetyl-5-Aminosalicylic Acid + Coenzyme A in the cytoplasm. 5-aminosalicylic acid acetylation, encoded by 1304920.3.980_48.peg.
- O2 [periplasm] + R788 (Fostamatinib) [periplasm] => Carbon dioxide [periplasm] + proton [cytoplasm] + hydrogenphosphate [cytoplasm] + R406 [periplasm]. Glycerone Phosphate Phosphohydrolase (Fostamatinib), periplasmatic, no gene assigned.
- Chloramphenicol [periplasm] + proton [cytoplasm] + Nicotinamide adenine dinucleotide phosphate - reduced [cytoplasm] <=> Water [cytoplasm] + Nicotinamide adenine dinucleotide phosphate [cytoplasm] + Nitrosochloramphenicol [periplasm]. Chloramphenicol Microbiota nitroreduction, periplasmatic, no gene assigned.
- Clonazepam [periplasm] + 3 proton [cytoplasm] + 3 Nicotinamide adenine dinucleotide phosphate - reduced [cytoplasm] <=> 7-Aminoclonazepam [periplasm] + 2 Water [cytoplasm] + 3 Nicotinamide adenine dinucleotide phosphate [cytoplasm]. Clonazepam Microbiota nitroreduction, periplasmatic, no gene assigned.
- 5-Fluorocytosine + Water + proton => 5-Fluorouracil + Ammonium in the cytoplasm. Cytosine Deaminase (5-Fluorocytosine), encoded by 1304920.3.1698.peg or 1304920.3.3997.peg or 1304920.3.4090.peg.
- ATP [cytoplasm] + Water [cytoplasm] + potassium [periplasm] => ADP [cytoplasm] + proton [periplasm] + potassium [cytoplasm] + hydrogenphosphate [cytoplasm]. H+/K+ Gastric/Non-Gastric P-ATPase And ABC ATPase, periplasmatic (EC 3.6.3.10, 3.6.3.12), no gene assigned.
- Acetyl-CoA + Isoniazid <=> N-Acetylisoniazid + Coenzyme A in the cytoplasm. 5-aminosalicylic acid acetylation, encoded by 1304920.3.980_48.peg.
- 2 Water + Kestose (2 fru, 1 glc inulin-type fructo-oligosaccharide) => 2 D-Fructose + D-glucose in the periplasm. Beta-2-1 fructan degradation, extracellular, periplasmatic, no gene assigned.
- 4 Water + Kestopentaose (4 fru, 1 glc inulin-type fructo-oligosaccharide) => 4 D-Fructose + D-glucose in the periplasm. Beta-2-1 fructan degradation, extracellular, periplasmatic, no gene assigned.
- 3 Water + Kestotetraose (3 fru, 1 glc inulin-type fructo-oligosaccharide) => 3 D-Fructose + D-glucose in the periplasm. Beta-2-1 fructan degradation, extracellular, periplasmatic, no gene assigned.
- 3 proton [periplasm] + 3 Nicotinamide adenine dinucleotide phosphate - reduced [cytoplasm] + Nitrazepam, Benzalin, Neozepam [periplasm] <=> 7-Amino Nitrozepam [periplasm] + 2 Water [periplasm] + 3 Nicotinamide adenine dinucleotide phosphate [cytoplasm]. Nitrazepam Microbiota nitroreduction, periplasmatic, no gene assigned.
- 2 proton [periplasm] + Nicotinamide adenine dinucleotide - reduced [cytoplasm] + Nicotinamide adenine dinucleotide phosphate [cytoplasm] => 2 proton [cytoplasm] + Nicotinamide adenine dinucleotide [cytoplasm] + Nicotinamide adenine dinucleotide phosphate - reduced [cytoplasm]. NAD(P) transhydrogenase, periplasmatic (EC 1.6.1.1), no gene assigned.

Subsystem: Drug metabolism